1288121.0 (lanl/friendlyNets): ubiquinol-8 biosynthesis (eukaryotic)
Organism: Alistipes senegalensis
3 reactions.
The model file names no subsystems; reactions are grouped by the subsystem or pathway that their identifiers have in BiGG, VMH, KEGG or MetaCyc, so a group may be only a fragment of its pathway.

reaction | equation | compartment | EC | gene rule | PMID
rxn25474_c0: RXN-9277 | NADPH + O2 + H+ + 3-Octaprenyl-4-hydroxybenzoate -> 3,4-dihydroxy-5-all-trans-octaprenylbenzoate + H2O + NADP | cytosol | 1.14.13.- | - | -
rxn22114_c0: 3-octaprenyl-4,5-dihydroxybenzoate methyltransferase | S-Adenosyl-L-methionine + 3,4-dihydroxy-5-all-trans-octaprenylbenzoate -> S-Adenosyl-homocysteine + H+ + 3-(3,7,11,15,19,23-octamethyltetracosa-2,6,10,14,18,22-hexaenyl) -4-hydroxy-5-methoxy-benzoic acid | cytosol | 2.1.1.114 | - | -
rxn25479_c0: RXN-9283 | 3-(3,7,11,15,19,23-octamethyltetracosa-2,6,10,14,18,22-hexaenyl) -4-hydroxy-5-methoxy-benzoic acid + H+ -> CO2 + 2-Octaprenyl-6-methoxyphenol | cytosol | 4.1.1.- | - | -